One subsystem of KBase model GCF_000737535.1, a genome-scale metabolic model of Synechococcus sp. KORDI-100: 5 reactions and 3 genes.
The model file names no subsystems; reactions are grouped by the subsystem or pathway that their identifiers have in BiGG, VMH, KEGG or MetaCyc, so a group may be only a fragment of its pathway.

1. glycerone-phosphate phosphate-lyase (methylglyoxal-forming), EC 4.2.3.3
   Glycerone-phosphate -> Phosphate + 2-Oxopropanal  (cytosol)
   Genes: KR100_RS15015

2. ATP:propanoate adenylyltransferase, EC 6.2.1.1, 6.2.1.17
   PPi + Propionyladenylate -> ATP + Propionate  (cytosol)
   Genes: KR100_RS07475

3. Propanoate:CoA ligase (ADP-forming), EC 6.2.1.13
   ATP + CoA + Propionate <-> ADP + Phosphate + Propionyl-CoA  (cytosol)
   Genes: KR100_RS07475

4. ATP:propanoate phosphotransferase, EC 2.7.2.1, 2.7.2.15
   ATP + Propionate <-> ADP + Propionyl phosphate  (cytosol)
   Genes: KR100_RS01955

5. Propionyladenylate:CoA propionyltransferase, EC 6.2.1.1, 6.2.1.17
   CoA + Propionyladenylate -> AMP + H+ + Propionyl-CoA  (cytosol)
   Genes: KR100_RS07475

Subsystem: Propanoate metabolism